A KEGG organism pathway
Organism: Salmonella enterica subsp. enterica serovar Typhimurium LT2 (Prokaryotes > Bacteria > Enterobacteria > Salmonella)
Derived from the reference map by orthology, which does not show that the pathway is active here.

## Reaction sequence 1
Step 1: Ascorbate => L-Ascorbate 6-phosphate. Protein N(pi)-phospho-L-histidine + Ascorbate <=> Protein histidine + L-Ascorbate 6-phosphate (R07671, EC 2.7.1.194). Catalysed by ascorbate PTS system EIIA or EIIAB component: ptxA (STM4385), STM2344; ascorbate PTS system EIIB component: STM0885, sgaB (STM4384), STM2343; ascorbate PTS system EIIC component: STM0884, STM2342, sgaT (STM4383).
Step 2: L-Ascorbate 6-phosphate => 3-Dehydro-L-gulonate 6-phosphate. L-Ascorbate 6-phosphate + H2O <=> 3-Dehydro-L-gulonate 6-phosphate (R07677, EC 3.1.1.-). Catalysed by L-ascorbate 6-phosphate lactonase: yjfR (STM4382).
Step 3: 3-Dehydro-L-gulonate 6-phosphate => L-Xylulose 5-phosphate. 3-Dehydro-L-gulonate 6-phosphate + H+ <=> L-Xylulose 5-phosphate + CO2 (R07125, EC 4.1.1.85). Catalysed by 3-dehydro-L-gulonate-6-phosphate decarboxylase: sgaH (STM4386), sgbH (STM3675).
Step 4: L-Xylulose 5-phosphate => L-Ribulose 5-phosphate. L-Ribulose 5-phosphate <=> L-Xylulose 5-phosphate (R03244, EC 5.1.3.22). Catalysed by L-ribulose-5-phosphate 3-epimerase: sgaU (STM4387), sgbU (STM3676).
Step 5: L-Ribulose 5-phosphate <=> D-Xylulose 5-phosphate (R05850, EC 5.1.3.4). Catalysed by L-ribulose-5-phosphate 4-epimerase: sgaE (STM4388), sgbE (STM3677), araD (STM0101).

## Further reactions
* UDP-glucose => UDP-glucuronate. UDP-glucose + H2O + 2 NAD+ <=> UDP-glucuronate + 2 NADH + 2 H+ (R00286, EC 1.1.1.22). Catalysed by UDPglucose 6-dehydrogenase: udg (STM2080).
* D-Glucarate <=> 5-Dehydro-4-deoxy-D-glucarate. D-Glucarate <=> 5-Dehydro-4-deoxy-D-glucarate + H2O (R02752, EC 4.2.1.40). Catalysed by glucarate dehydratase: gudD (STM2960).
* 5-Dehydro-4-deoxy-D-glucarate <=> 2-Hydroxy-3-oxopropanoate + Pyruvate. 5-Dehydro-4-deoxy-D-glucarate <=> Pyruvate + 2-Hydroxy-3-oxopropanoate (R02754, EC 4.1.2.20). Catalysed by 2-dehydro-3-deoxyglucarate aldolase: garL (STM3249).
* 2-Hydroxy-3-oxopropanoate + Pyruvate <=> 2-Dehydro-3-deoxy-D-glucarate (R03277, EC 4.1.2.20). Catalysed by 2-dehydro-3-deoxyglucarate aldolase: garL.
* D-Glucarate <=> 2-Dehydro-3-deoxy-D-glucarate. D-Glucarate <=> 2-Dehydro-3-deoxy-D-glucarate + H2O (R08056, EC 4.2.1.40). Catalysed by glucarate dehydratase: gudD.
* 3-Dehydro-L-gulonate <=> (4R,5S)-4,5,6-Trihydroxy-2,3-dioxohexanoate. 3-Dehydro-L-gulonate + NAD+ <=> (4R,5S)-4,5,6-Trihydroxy-2,3-dioxohexanoate + NADH + H+ (R02637, EC 1.1.1.130). Catalysed by 3-dehydro-L-gulonate 2-dehydrogenase: yiaK (STM3668).
* 3-Dehydro-L-gulonate <=> (4R,5S)-4,5,6-Trihydroxy-2,3-dioxohexanoate. 3-Dehydro-L-gulonate + NADP+ <=> (4R,5S)-4,5,6-Trihydroxy-2,3-dioxohexanoate + NADPH + H+ (R02639, EC 1.1.1.130). Catalysed by 3-dehydro-L-gulonate 2-dehydrogenase: yiaK.
* D-Galactarate <=> 5-Dehydro-4-deoxy-D-glucarate. D-Galactarate <=> 5-Dehydro-4-deoxy-D-glucarate + H2O (R05608, EC 4.2.1.42). Catalysed by galactarate dehydratase: garD (STM3250); L-talarate/galactarate dehydratase: STM3697.
* 3-Dehydro-L-gulonate => 3-Dehydro-L-gulonate 6-phosphate. 3-Dehydro-L-gulonate + ATP <=> 3-Dehydro-L-gulonate 6-phosphate + ADP (R07127, EC 2.7.1.53). Catalysed by L-xylulokinase: lyxK (STM3674).

The pathway described above: Ascorbate and aldarate metabolism - Salmonella enterica subsp. enterica serovar Typhimurium LT2
KEGG pathway stm00053
Class: Metabolism > Carbohydrate metabolism

## Modules complete in this genome
* Ascorbate degradation, ascorbate => D-xylulose-5P (M00550)
